Cysteine and methionine metabolism - Treponema pallidum subsp. pallidum Sea 81-4
KEGG pathway tpas00270
Organism: Treponema pallidum subsp. pallidum Sea 81-4 (Prokaryotes > Bacteria > Spirochaetota > Treponema)
Projected from a reference pathway through KEGG orthologs, so not all of it need apply to this organism.
Only part of this genome's gene assignments is listed here.
Class: Metabolism > Amino acid metabolism

[Reactions]
  L-Methionine => S-Adenosyl-L-methionine. Orthophosphate + Diphosphate + S-Adenosyl-L-methionine <=> ATP + L-Methionine + H2O (R00177, EC 2.5.1.6). Catalysed by S-adenosylmethionine synthetase: TPSea814_000794.
  5'-Methylthioadenosine => 5-Methylthio-D-ribose. 5'-Methylthioadenosine + H2O <=> Adenine + 5-Methylthio-D-ribose (R01401, EC 3.2.2.9). Catalysed by adenosylhomocysteine nucleosidase: TPSea814_000170.
  S-Adenosyl-L-homocysteine => S-Ribosyl-L-homocysteine. S-Adenosyl-L-homocysteine + H2O <=> S-Ribosyl-L-homocysteine + Adenine (R00194, EC 3.2.2.9). Catalysed by adenosylhomocysteine nucleosidase: TPSea814_000170.
  3-Sulfino-L-alanine => 3-Sulfinylpyruvate. 3-Sulfino-L-alanine + 2-Oxoglutarate <=> 3-Sulfinylpyruvate + L-Glutamate (R02619, EC 2.6.1.1). Catalysed by aspartate aminotransferase: TPSea814_000223.
  L-Cysteine <=> Mercaptopyruvate. L-Cysteine + 2-Oxoglutarate <=> Mercaptopyruvate + Glutamate (R00896, EC 2.6.1.1). Catalysed by aspartate aminotransferase: TPSea814_000223.
  L-Cysteate <=> 3-Sulfopyruvate. L-Cysteate + 2-Oxoglutarate <=> 3-Sulfopyruvate + L-Glutamate (R02433, EC 2.6.1.1). Catalysed by aspartate aminotransferase: TPSea814_000223.
